One subsystem of AGORA2 Streptococcus pneumoniae NP141, a genome-scale metabolic model of Streptococcus pneumoniae NP141, version 2.01: 14 reactions and 10 genes.

reaction | equation | compartment | EC | gene rule | PMID
5-deoxyadenosine nuclosidase | 5-Deoxyadenosine + H2O => 5-deoxyribose + Adenine | cytosol | - | - | -
Adenosylmethionine Decarboxylase | S-Adenosyl-L-methionine + H+ => S-Adenosylmethioninamine + CO2 | cytosol | 4.1.1.50 | - | -
Arginine deiminase | L-arginine + H2O => L-citrulline + Ammonium | cytosol | 3.5.3.6 | CN74_RS12965 | -
arginine decarboxylase | L-arginine + H+ => agmatinium(2+) + CO2 | cytosol | 4.1.1.19 | CN74_RS08905 | -
Agmantine deiminase | agmatinium(2+) + H2O => N-Carbamoylputrescine + Ammonium | cytosol | 3.5.3.12 | CN74_RS08935 | -
Carbamate kinase | ATP + CO2 + Ammonium <=> ADP + Carbamoyl phosphate + 2 H+ | cytosol | 2.7.2.2 | CN74_RS12975 | -
L-Erythro-4-Hydroxyglutamate:2-Oxoglutarate Aminotransferase | 2-Oxoglutarate + erythro-4-hydroxy-L-glutamate(1-) => 4-hydroxy-2-oxoglutarate(2-) + L-glutamate | cytosol | 2.6.1.1 | CN74_RS10210 | -
2-dehydro-3-deoxy-phosphogluconate aldolase | 4-hydroxy-2-oxoglutarate(2-) <=> glyoxylate + Pyruvate | cytosol | 4.1.2.14 | CN74_RS04625 and CN74_RS04625 | -
glutamate 5-kinase | ATP + L-glutamate => ADP + L-Glutamate 5-phosphate | cytosol | 2.7.2.11 | 760883.3.1214.peg | -
Glutamate-5-semialdehyde dehydrogenase, reversible | L-Glutamate 5-phosphate + H+ + NADPH <=> L-Glutamate 5-semialdehyde + NADP+ + phosphate | cytosol | 1.2.1.41 | 760883.3.1215.peg | -
methylthioadenosine nucleosidase | 5-Methylthioadenosine + H2O => 5-Methylthio-D-ribose + Adenine | cytosol | 3.2.2.16 | CN74_RS09290 and CN74_RS09290 | -
ornithine transaminase | 2-Oxoglutarate + Ornithine => L-Glutamate 5-semialdehyde + L-glutamate | cytosol | 2.6.1.13 | - | -
L-ProlineNADP+ 5-oxidoreductase | NADP+ + L-proline <=> 1-Pyrroline-5-carboxylate + 2 H+ + NADPH | cytosol | 1.5.1.2 | CN74_RS08990 | -
L-ProlineNAD+ 5-Oxidoreductase | NAD+ + L-proline => 1-Pyrroline-5-carboxylate + 2 H+ + NADH | cytosol | 1.5.1.2, 1.5.99.8 | CN74_RS08990 | -

Subsystem: Arginine and proline metabolism